Pathway: Lysine degradation - Psychrobacillus sp. L4
KEGG pathway psyu00310
Organism: Psychrobacillus sp. L4
Derived from the reference map by orthology, which does not show that the pathway is active here.
Only part of this genome's gene assignments is listed here.
Class: Metabolism > Amino acid metabolism

[Reactions]
  Enzyme N6-(dihydrolipoyl)lysine => Enzyme N6-(lipoyl)lysine. Enzyme N6-(dihydrolipoyl)lysine + NAD+ <=> Enzyme N6-(lipoyl)lysine + NADH + H+ (R07618, EC 1.8.1.4). Catalysed by dihydrolipoyl dehydrogenase: lpdA (ACEPXG_10265).
